KBase model GCF_000215105.1: beta-Alanine metabolism
Organism: Isoptericola variabilis 225
4 reactions and 6 genes.
The model file names no subsystems; reactions are grouped by the subsystem or pathway that their identifiers have in BiGG, VMH, KEGG or MetaCyc, so a group may be only a fragment of its pathway.

reaction | equation | compartment | EC | gene rule | PMID
3-Hydroxypropionyl-CoA hydro-lyase | 3-Hydroxypropanoyl-CoA ⇌ H2O + Acrylyl-CoA | cytosol | 4.2.1.116, 4.2.1.17 | ISOVA_RS08875 | -
L-aspartate 1-carboxy-lyase (beta-alanine-forming) | L-Aspartate + H+ → CO2 + beta-Alanine | cytosol | 4.1.1.11, 4.1.1.15 | ISOVA_RS13320 | -
3-aminopropanal:NAD+ oxidoreductase | NADH + 2 H+ + beta-Alanine ⇌ H2O + NAD + 3-Aminopropanal | cytosol | 1.2.1.-, 1.2.1.19, 1.2.1.3 | ISOVA_RS03635 and ISOVA_RS04315 and ISOVA_RS12000 | -
(R)-Pantoate:beta-alanine ligase (AMP-forming) | ATP + beta-Alanine + Pantoate → PPi + AMP + 2 H+ + PAN | cytosol | 6.3.2.1 | ISOVA_RS13325 | -